One subsystem of E3R11_ (sirno/niche_expansion_data), a genome-scale metabolic model of an organism or community that the file does not name: 34 reactions and 29 genes.
The model file names no subsystems; reactions are grouped by the subsystem or pathway that their identifiers have in BiGG, VMH, KEGG or MetaCyc, so a group may be only a fragment of its pathway.

1. L-alanyl-gamma-glutamate epimerase, EC 5.1.1.20
   L-alanine-D-glutamate <=> L-alanine-L-glutamate  (cytosol)

2. L-alanyl-gamma-L-glutamate peptidase, EC 3.4.13.18
   L-alanine-L-glutamate + H2O => L-Alanine + L-Glutamate  (cytosol)
   Genes: SEED_fig_6666666_304737_peg_2064

3. Murein D,D-endopeptidase (murein3px4p) (periplasm)
   H2O + Two disacharide linked murein units, tripeptide crosslinked tetrapeptide (A2pm->D-ala) (middle of chain) => Two linked disacharide tetrapeptide and tripeptide murein units (uncrosslinked, middle of chain)  (periplasm)
   Genes: SEED_fig_6666666_304737_peg_2855 or SEED_fig_6666666_304737_peg_4382

4. Murein lytic transglycosylase (murein4p3p) (periplasm)
   Two linked disacharide tetrapeptide and tripeptide murein units (uncrosslinked, middle of chain) => N-Acetyl-D-glucosamine(anhydrous)N-Acetylmuramyl-tripeptide + N-Acetyl-D-glucosamine(anhydrous)N-Acetylmuramyl-tetrapeptide  (periplasm)
   Genes: SEED_fig_6666666_304737_peg_1588 or SEED_fig_6666666_304737_peg_2024 or SEED_fig_6666666_304737_peg_2274 or SEED_fig_6666666_304737_peg_2719 or SEED_fig_6666666_304737_peg_2833 or SEED_fig_6666666_304737_peg_4063

5. N-Acetyl-D-glucosamine(anhydrous)N-Acetylmuramyl-tripeptide amidase (periplasm)
   N-Acetyl-D-glucosamine(anhydrous)N-Acetylmuramyl-tripeptide + H2O => L-alanine-D-glutamate-meso-2,6-diaminoheptanedioate + N-Acetyl-D-glucosamine(anhydrous)N-Acetylmuramic acid  (periplasm)
   Genes: SEED_fig_6666666_304737_peg_3376

6. Tripeptide (LalaDgluMdap) transport via ABC system (periplasm)
   ATP [cytosol] + H2O [cytosol] + L-alanine-D-glutamate-meso-2,6-diaminoheptanedioate [periplasm] => L-alanine-D-glutamate-meso-2,6-diaminoheptanedioate [cytosol] + ADP [cytosol] + H+ [cytosol] + Phosphate [cytosol]
   Genes: (SEED_fig_6666666_304737_peg_3812 and SEED_fig_6666666_304737_peg_3813 and SEED_fig_6666666_304737_peg_3814 and SEED_fig_6666666_304737_peg_3815) or (SEED_fig_6666666_304737_peg_3811 and SEED_fig_6666666_304737_peg_3812 and SEED_fig_6666666_304737_peg_3813 and SEED_fig_6666666_304737_peg_3814 and SEED_fig_6666666_304737_peg_3815) or (SEED_fig_6666666_304737_peg_3812 and SEED_fig_6666666_304737_peg_3813 and SEED_fig_6666666_304737_peg_3814 and SEED_fig_6666666_304737_peg_3815 and SEED_fig_6666666_304737_peg_4089)

7. UDP-N-acetylmuramate:L-alanyl-gamma-D-glutamyl-meso-diaminopimelate ligase
   L-alanine-D-glutamate-meso-2,6-diaminoheptanedioate + ATP + UDP-N-acetylmuramate => ADP + H+ + Phosphate + UDP-N-acetylmuramoyl-L-alanyl-D-gamma-glutamyl-meso-2,6-diaminopimelate  (cytosol)
   Genes: SEED_fig_6666666_304737_peg_2760

8. GlcNAc-anhMurNAc transport in via proton symport (periplasm)
   N-Acetyl-D-glucosamine(anhydrous)N-Acetylmuramic acid [periplasm] + H+ [periplasm] => N-Acetyl-D-glucosamine(anhydrous)N-Acetylmuramic acid [cytosol] + H+ [cytosol]
   Genes: SEED_fig_6666666_304737_peg_2086

9. N-Acetyl-D-glucosamine(anhydrous)N-Acetylmuramyl beta -1,4-N-acetylglucosaminidase
   N-Acetyl-D-glucosamine(anhydrous)N-Acetylmuramic acid + H2O => N-Acetyl-D-glucosamine + 1,6-anhydrous-N-Acetylmuramate  (cytosol)
   Genes: SEED_fig_6666666_304737_peg_4068

10. N-acetylglucosamine kinase, EC 2.7.1.59
   N-Acetyl-D-glucosamine + ATP => N-Acetyl-D-glucosamine 6-phosphate + ADP + H+  (cytosol)
   Genes: SEED_fig_6666666_304737_peg_1388

11. 1,6-anhydrous-N-Acetylmuramate kinase
   1,6-anhydrous-N-Acetylmuramate + ATP + H2O => N-acetylmuramate 6-phosphate + ADP + H+  (cytosol)
   Genes: SEED_fig_6666666_304737_peg_1072

12. GlcNAc-anhMurNAc tripeptide transport in via proton symport (periplasm)
   N-Acetyl-D-glucosamine(anhydrous)N-Acetylmuramyl-tripeptide [periplasm] + H+ [periplasm] => N-Acetyl-D-glucosamine(anhydrous)N-Acetylmuramyl-tripeptide [cytosol] + H+ [cytosol]
   Genes: SEED_fig_6666666_304737_peg_2086

13. N-Acetyl-D-glucosamine(anhydrous)N-Acetylmuramyl-tripeptide amidase
   N-Acetyl-D-glucosamine(anhydrous)N-Acetylmuramyl-tripeptide + H2O => L-alanine-D-glutamate-meso-2,6-diaminoheptanedioate + N-Acetyl-D-glucosamine(anhydrous)N-Acetylmuramic acid  (cytosol)
   Genes: SEED_fig_6666666_304737_peg_4432

14. N-Acetyl-D-glucosamine(anhydrous)N-Acetylmuramyl-tripeptide beta -1,4-N-acetylglucosaminidase
   N-Acetyl-D-glucosamine(anhydrous)N-Acetylmuramyl-tripeptide + H2O => N-Acetyl-D-glucosamine + 1,6-anhydrous-N-Acetylmuramyl-tripeptide  (cytosol)
   Genes: SEED_fig_6666666_304737_peg_4068

15. Anhydrous-N-Acetylmuramyl-tripeptide amidase
   1,6-anhydrous-N-Acetylmuramyl-tripeptide + H2O => L-alanine-D-glutamate-meso-2,6-diaminoheptanedioate + 1,6-anhydrous-N-Acetylmuramate  (cytosol)
   Genes: SEED_fig_6666666_304737_peg_4432

16. N-Acetyl-D-glucosamine(anhydrous)N-Acetylmuramyl-tetrapeptide amidase (periplasm)
   N-Acetyl-D-glucosamine(anhydrous)N-Acetylmuramyl-tetrapeptide + H2O => L-alanine-D-glutamate-meso-2,6-diaminoheptanedioate-D-alanine + N-Acetyl-D-glucosamine(anhydrous)N-Acetylmuramic acid  (periplasm)
   Genes: SEED_fig_6666666_304737_peg_3376

17. Tetrapeptide (LalaDgluMdapDala) transport via ABC system (periplasm)
   ATP [cytosol] + H2O [cytosol] + L-alanine-D-glutamate-meso-2,6-diaminoheptanedioate-D-alanine [periplasm] => L-alanine-D-glutamate-meso-2,6-diaminoheptanedioate-D-alanine [cytosol] + ADP [cytosol] + H+ [cytosol] + Phosphate [cytosol]
   Genes: (SEED_fig_6666666_304737_peg_3812 and SEED_fig_6666666_304737_peg_3813 and SEED_fig_6666666_304737_peg_3814 and SEED_fig_6666666_304737_peg_3815) or (SEED_fig_6666666_304737_peg_3811 and SEED_fig_6666666_304737_peg_3812 and SEED_fig_6666666_304737_peg_3813 and SEED_fig_6666666_304737_peg_3814 and SEED_fig_6666666_304737_peg_3815)

18. Tetrapeptide L,D-carboxypeptidase
   L-alanine-D-glutamate-meso-2,6-diaminoheptanedioate-D-alanine + H2O => L-alanine-D-glutamate-meso-2,6-diaminoheptanedioate + D-Alanine  (cytosol)
   Genes: SEED_fig_6666666_304737_peg_2354

19. UDP-N-acetylmuramate:L-alanyl-gamma-D-glutamyl-meso-diaminopimelate-D-alanine ligase
   L-alanine-D-glutamate-meso-2,6-diaminoheptanedioate-D-alanine + ATP + UDP-N-acetylmuramate => ADP + H+ + Phosphate + UDP-N-acetylmuramoyl-L-alanyl-D-gamma-glutamyl-meso-2,6-diaminopimelate-D-alanine  (cytosol)
   Genes: SEED_fig_6666666_304737_peg_2760

20. UDP-N-acetylmuramoyl-L-alanyl-D-gamma-glutamyl-meso-2,6-diaminopimelate-D-alanine L,D-carboxypeptidase
   H2O + UDP-N-acetylmuramoyl-L-alanyl-D-gamma-glutamyl-meso-2,6-diaminopimelate-D-alanine => D-Alanine + UDP-N-acetylmuramoyl-L-alanyl-D-gamma-glutamyl-meso-2,6-diaminopimelate  (cytosol)
   Genes: SEED_fig_6666666_304737_peg_2354

21. GlcNAc-anhMurNAc tetrapeptide transport in via proton symport (periplasm)
   N-Acetyl-D-glucosamine(anhydrous)N-Acetylmuramyl-tetrapeptide [periplasm] + H+ [periplasm] => N-Acetyl-D-glucosamine(anhydrous)N-Acetylmuramyl-tetrapeptide [cytosol] + H+ [cytosol]
   Genes: SEED_fig_6666666_304737_peg_2086

22. N-Acetyl-D-glucosamine(anhydrous)N-Acetylmuramyl-tetrapeptide amidase
   N-Acetyl-D-glucosamine(anhydrous)N-Acetylmuramyl-tetrapeptide + H2O => L-alanine-D-glutamate-meso-2,6-diaminoheptanedioate-D-alanine + N-Acetyl-D-glucosamine(anhydrous)N-Acetylmuramic acid  (cytosol)
   Genes: SEED_fig_6666666_304737_peg_4432

23. N-Acetyl-D-glucosamine(anhydrous)N-Acetylmuramyl-tetrapeptide L,D-carboxypeptidase
   N-Acetyl-D-glucosamine(anhydrous)N-Acetylmuramyl-tetrapeptide + H2O => D-Alanine + N-Acetyl-D-glucosamine(anhydrous)N-Acetylmuramyl-tripeptide  (cytosol)
   Genes: SEED_fig_6666666_304737_peg_2354

24. N-Acetyl-D-glucosamine(anhydrous)N-Acetylmuramyl-tetrapeptide beta -1,4-N-acetylglucosaminidase
   N-Acetyl-D-glucosamine(anhydrous)N-Acetylmuramyl-tetrapeptide + H2O => N-Acetyl-D-glucosamine + 1,6-anhydrous-N-Acetylmuramyl-tetrapeptide  (cytosol)
   Genes: SEED_fig_6666666_304737_peg_4068

25. Anhydrous-N-Acetylmuramyl-tetrapeptide amidase
   1,6-anhydrous-N-Acetylmuramyl-tetrapeptide + H2O => L-alanine-D-glutamate-meso-2,6-diaminoheptanedioate-D-alanine + 1,6-anhydrous-N-Acetylmuramate  (cytosol)
   Genes: SEED_fig_6666666_304737_peg_4432

26. Anhydrous-N-Acetylmuramyl-tetrapeptide L,D-carboxypeptidase
   1,6-anhydrous-N-Acetylmuramyl-tetrapeptide + H2O => D-Alanine + 1,6-anhydrous-N-Acetylmuramyl-tripeptide  (cytosol)
   Genes: SEED_fig_6666666_304737_peg_2354

27. Murein D,D-endopeptidase (murein5px4p) (periplasm)
   H2O + Two disacharide linked murein units, pentapeptide crosslinked tetrapeptide (A2pm->D-ala) (middle of chain) => Two linked disacharide pentapeptide and tetrapeptide murein units (uncrosslinked, middle of chain)  (periplasm)
   Genes: SEED_fig_6666666_304737_peg_2855 or SEED_fig_6666666_304737_peg_4382

28. Murein D,D-endopeptidase (murein4px4px4p) (periplasm)
   H2O + Three disacharide linked murein units (tetrapeptide crosslinked tetrapeptide (A2pm->D-ala) & tetrapeptide corsslinked tetrapeptide (A2pm->D-ala)) (middle of chain) => Three disacharide linked murein units (tetrapeptide crosslinked tetrapeptide (A2pm->D-ala), one uncrosslinked tetrapaptide) (middle of chain)  (periplasm)
   Genes: SEED_fig_6666666_304737_peg_2855 or SEED_fig_6666666_304737_peg_4382

29. Murein lytic transglycosylase (murein4px4p4p) (periplasm)
   Three disacharide linked murein units (tetrapeptide crosslinked tetrapeptide (A2pm->D-ala), one uncrosslinked tetrapaptide) (middle of chain) => N-Acetyl-D-glucosamine(anhydrous)N-Acetylmuramyl-tetrapeptide + Two disacharide linked murein units, tetrapeptide corsslinked tetrapeptide (A2pm->D-ala) (middle of chain)  (periplasm)
   Genes: SEED_fig_6666666_304737_peg_1588 or SEED_fig_6666666_304737_peg_2024 or SEED_fig_6666666_304737_peg_2274 or SEED_fig_6666666_304737_peg_2719 or SEED_fig_6666666_304737_peg_2833 or SEED_fig_6666666_304737_peg_4063

30. Murein D,D-endopeptidase (murein4px4p) (periplasm)
   H2O + Two disacharide linked murein units, tetrapeptide corsslinked tetrapeptide (A2pm->D-ala) (middle of chain) => Two linked disacharide tetrapeptide murein units (uncrosslinked, middle of chain)  (periplasm)
   Genes: SEED_fig_6666666_304737_peg_2855 or SEED_fig_6666666_304737_peg_4382

31. Murein lytic transglycosylase (murein4p4p) (periplasm)
   Two linked disacharide tetrapeptide murein units (uncrosslinked, middle of chain) => 2 N-Acetyl-D-glucosamine(anhydrous)N-Acetylmuramyl-tetrapeptide  (periplasm)
   Genes: SEED_fig_6666666_304737_peg_1588 or SEED_fig_6666666_304737_peg_2024 or SEED_fig_6666666_304737_peg_2274 or SEED_fig_6666666_304737_peg_2719 or SEED_fig_6666666_304737_peg_2833 or SEED_fig_6666666_304737_peg_4063

32. Murein L,D-endopeptidase (murein3px3p) (periplasm)
   H2O + Two disacharide linked murein units, tripeptide crosslinked tripeptide (A2pm->A2pm) (middle of chain) => Two linked disacharide tripeptide murein units (uncrosslinked, middle of chain)  (periplasm)
   Genes: SEED_fig_6666666_304737_peg_116 or SEED_fig_6666666_304737_peg_2913 or SEED_fig_6666666_304737_peg_3386 or SEED_fig_6666666_304737_peg_3762 or SEED_fig_6666666_304737_peg_445 or SEED_fig_6666666_304737_peg_800

33. Murein lytic transglycosylase (murein3p3p) (periplasm)
   Two linked disacharide tripeptide murein units (uncrosslinked, middle of chain) => 2 N-Acetyl-D-glucosamine(anhydrous)N-Acetylmuramyl-tripeptide  (periplasm)
   Genes: SEED_fig_6666666_304737_peg_1588 or SEED_fig_6666666_304737_peg_2024 or SEED_fig_6666666_304737_peg_2274 or SEED_fig_6666666_304737_peg_2719 or SEED_fig_6666666_304737_peg_2833 or SEED_fig_6666666_304737_peg_4063

34. Murein L,D-endopeptidase (murein5px3p) (periplasm)
   H2O + Two disacharide linked murein units, pentapeptide corsslinked tripeptide (A2pm->A2pm) (middle of chain) => Two linked disacharide pentapeptide and tripeptide murein units (uncrosslinked, middle of chain)  (periplasm)
   Genes: SEED_fig_6666666_304737_peg_116 or SEED_fig_6666666_304737_peg_2913 or SEED_fig_6666666_304737_peg_3386 or SEED_fig_6666666_304737_peg_3762 or SEED_fig_6666666_304737_peg_445 or SEED_fig_6666666_304737_peg_800

Subsystem: Murein Recycling